Transport, ABC system in an organism or community that the file does not name
Subsystem of SRR9275517.asm1 (Gibbons-Lab/2021_microbiome_course_data), a genome-scale metabolic model of an organism or community that the file does not name. It holds 6 reactions and 12 genes.
The model file names no subsystems; reactions are grouped by the subsystem or pathway that their identifiers have in BiGG, VMH, KEGG or MetaCyc, so a group may be only a fragment of its pathway.

1. GABA transport via ABC system  periplasm (4ABUTabcpp)
   4-Aminobutanoate [periplasm] + ATP [cytosol] + H2O [cytosol] => 4-Aminobutanoate [cytosol] + ADP [cytosol] + H+ [cytosol] + Phosphate [cytosol]
   Genes: k141_24_55

2. L Alaninylglutamate  LalaLglu  transport via ABC system  periplasm (ALAGLUabcpp)
   L-alanine-L-glutamate [periplasm] + ATP [cytosol] + H2O [cytosol] => L-alanine-L-glutamate [cytosol] + ADP [cytosol] + H+ [cytosol] + Phosphate [cytosol]
   Genes: (k141_38_363 and k141_38_364 and k141_39_119 and k141_39_153) or (k141_38_363 and k141_38_364 and k141_38_367 and k141_39_119 and k141_39_153)

3. Carnosine transport via ABC system  periplasm (CARNabcpp)
   ATP [cytosol] + L-Carnosine [periplasm] + H2O [cytosol] => ADP [cytosol] + L-Carnosine [cytosol] + H+ [cytosol] + Phosphate [cytosol]
   Genes: (k141_38_363 and k141_38_364 and k141_39_119 and k141_39_153) or (k141_38_363 and k141_38_364 and k141_38_367 and k141_39_119 and k141_39_153)

4. Phenylacetaldehyde transport via ABC system  periplasm (PACALtabcpp)
   ATP [cytosol] + H2O [cytosol] + Phenylacetaldehyde [periplasm] => ADP [cytosol] + H+ [cytosol] + Phenylacetaldehyde [cytosol] + Phosphate [cytosol]
   Genes: k141_7_50

5. Phenyl ethylamine transport via ABC system  periplasm (PEAtabcpp)
   ATP [cytosol] + H2O [cytosol] + Phenethylamine [periplasm] => ADP [cytosol] + H+ [cytosol] + Phenethylamine [cytosol] + Phosphate [cytosol]
   Genes: k141_7_50

6. Urea transport via ABC system (periplasm) (UREAabcpp)
   ATP [cytosol] + H2O [cytosol] + Urea [periplasm] => ADP [cytosol] + H+ [cytosol] + Phosphate [cytosol] + Urea [cytosol]
   Genes: (k141_24_93 and k141_38_402 and k141_38_403 and k141_38_405) or (k141_38_402 and k141_38_403 and k141_38_405 and k141_38_406)